A KEGG organism pathway
Organism: Dehalococcoides mccartyi 195 (Prokaryotes > Bacteria > Chloroflexota > Dehalococcoides)
Derived from the reference map by orthology, which does not show that the pathway is active here.

Genes:
- mfd (DET1281): transcription-repair coupling factor [K03723; EC 5.6.2.4]
- uvrA (DET0546): excinuclease ABC, [K03701]
- uvrB (DET0441): excinuclease ABC, [K03702]
- uvrC (DET1216): excinuclease ABC, [K03703]

Name of this pathway: Nucleotide excision repair - Dehalococcoides mccartyi 195
KEGG pathway det03420
Class: Genetic Information Processing > Replication and repair

Nucleotide excision repair (NER) is a mechanism to recognize and repair bulky DNA damage caused by compounds, environmental carcinogens, and exposure to UV-light. In humans hereditary defects in the NER pathway are linked to at least three diseases: xeroderma pigmentosum (XP), Cockayne syndrome (CS), and trichothiodystrophy (TTD). The repair of damaged DNA involves at least 30 polypeptides within two different sub-pathways of NER known as transcription-coupled repair (TCR-NER) and global genome repair (GGR-NER). TCR refers to the expedited repair of lesions located in the actively transcribed strand of genes by RNA polymerase II (RNAP II). In GGR-NER the first step of damage recognition involves XPC-hHR23B complex together with XPE complex (in prokaryotes, uvrAB complex). The following steps of GGR-NER and TCR-NER are similar.
